Xylene degradation in Elusimicrobium minutum (strain Pei191)
Subsystem of Path2Models BMID000000140931, a genome-scale metabolic model of Elusimicrobium minutum (strain Pei191). It holds 3 reactions and 3 genes.
The model assigns no subsystems; reactions are grouped by the KEGG pathway of their KEGG reaction, so a group may be only a fragment of its pathway. Arrows are two-way because the pipeline did not curate directions.

reaction | equation | compartment | EC | gene rule | PMID
acetaldehyde:NAD+ oxidoreductase (CoA-acetylating) | H(+) + NADH(2-) + acetyl-CoA(4-) <-> CoA + acetaldehyde + NAD(+) | intracellular | 1.2.1.10 | Emin_0755 or Emin_0772 or MetaCyc_GHM0_783_MONOMER | -
R05297 | 2-Hydroxy-cis-hex-2,4-dienoate + H2O <-> 4-hydroxy-2-oxohexanoate | intracellular | 4.2.1.132, 4.2.1.80 | - | -
R05298 | pyruvate + propanal <-> 4-hydroxy-2-oxohexanoate | intracellular | 4.1.3.-, 4.1.3.39 | - | -

Genes: Emin_0755, Emin_0772, MetaCyc_GHM0_783_MONOMER